AGORA2 Escherichia coli KTE209: Bile acid metabolism
Organism: Escherichia coli KTE209
6 reactions and 2 genes.

reaction | equation | compartment | EC | gene rule | PMID
7-alpha-hydroxysteroid dehydrogenase | Cholate + NAD+ ⇌ 3alpha,12alpha-Dihydroxy-7-oxo-5beta-cholanate + H+ + NADH | cytosol | - | - | -
7-alpha hydroxysteroid dehydrogenase, NAD+ dependent, cholate specific, periplasmatic | Cholate [periplasm] + NAD+ [cytosol] ⇌ 3alpha,12alpha-Dihydroxy-7-oxo-5beta-cholanate [periplasm] + H+ [cytosol] + NADH [cytosol] | several | - | - | -
7-alpha hydroxysteroid dehydrogenase, NAD+ dependent, chenodeoxycholate specific, periplasmatic | chenodeoxycholate [periplasm] + NAD+ [cytosol] ⇌ 7-Dehydrochenodeoxycholate [periplasm] + H+ [cytosol] + NADH [cytosol] | several | - | - | -
Glycodeoxycholate hydrolysis by bile salt hydrolase (EC 3.5.1.24), periplasmatic | Glycodeoxycholic Acid + H2O → deoxycholic acid + Glycine + H+ | periplasm | - | - | -
rxn03289 | 3alpha,7alpha,12alpha,24-Tetrahydroxy-5beta-cholestanoyl-CoA + NAD+ ⇌ 3alpha,7alpha,12alpha-trihydroxy-24-oxo-5beta-cholestan-26-oyl-CoA(4-) + H+ + NADH | cytosol | - | A15S_RS21675 or A15S_RS13655 | -
Taurodeoxycholate hydrolysis by bile salt hydrolase (EC 3.5.1.24), periplasmatic | H2O + Taurodeoxycholic acid → deoxycholic acid + Taurine | periplasm | - | - | -